One subsystem of AGORA2 Shigella dysenteriae 225 75, a genome-scale metabolic model of Shigella dysenteriae 225 75, version 2.01: 9 reactions and 19 genes.

reaction | equation | compartment | EC | gene rule | PMID
Formate Dehydrogenase | Formate + Nicotinamide adenine dinucleotide => Carbon dioxide + Nicotinamide adenine dinucleotide - reduced | cytosol | 1.2.1.2 | BD80_RS14350 or (BD80_RS14365 or BD80_RS14360) or BD80_RS14355 or BD80_RS14245 or (BD80_RS03675 or BD80_RS03670) or BD80_RS03660 or BD80_RS03665 or BD80_RS03680 | -
Glycolaldehyde dehydrogenase | glycolaldehyde + Water + Nicotinamide adenine dinucleotide <=> glycolate + 2 proton + Nicotinamide adenine dinucleotide - reduced | cytosol | 1.2.1.21 | BD80_RS13880 | -
Glyoxylate synthase, reversible | Coenzyme A + proton + L-malate <=> Acetyl-CoA + glyoxylate + Water | cytosol | 2.3.3.9 | 766143.3.4996_44.peg | -
glyoxalate carboligase | 2 glyoxylate + proton => 2-Hydroxy-3-oxopropanoate + Carbon dioxide | cytosol | 4.1.1.47 | BD80_RS19210 | -
hydroxypyruvate isomerase | 3-hydroxypyruvate <=> 2-Hydroxy-3-oxopropanoate | cytosol | 5.3.1.22 | BD80_RS07175 or BD80_RS19215 | -
tartronate semialdehyde reductase irreversible | 2-Hydroxy-3-oxopropanoate + proton + Nicotinamide adenine dinucleotide - reduced => D-glycerate + Nicotinamide adenine dinucleotide | cytosol | - | BD80_RS07495 | -
tartronate semialdehyde reductase, NADP | 2-Hydroxy-3-oxopropanoate + proton + Nicotinamide adenine dinucleotide phosphate - reduced <=> D-glycerate + Nicotinamide adenine dinucleotide phosphate | cytosol | 1.1.1.60 | BD80_RS07495 | -
Phosphoglycolate Phosphatase | 2-phosphonatoglycolate(3-) + Water => glycolate + hydrogenphosphate | cytosol | 3.1.3.18 | BD80_RS04800 | -
L(+)-tartrate dehydratase | L-tartrate => Water + Oxaloacetate | cytosol | 4.2.1.32 | BD80_RS06785 or BD80_RS06780 | -

Genes: BD80_RS14350, BD80_RS14365, BD80_RS14360, BD80_RS14355, BD80_RS14245, BD80_RS03675, BD80_RS03670, BD80_RS03660, BD80_RS03665, BD80_RS03680, BD80_RS13880, BD80_RS19210, 766143.3.4996_44.peg, BD80_RS07175, BD80_RS19215, BD80_RS04800, BD80_RS06785, BD80_RS06780, BD80_RS07495

Subsystem: Glyoxylate and dicarboxylate metabolism